Methylglyoxal Degradation IV (SMP0531411)

Organism: Bacteroides xylanisolvens SD CC 1b
Category: Metabolite Pathway / Metabolic
Propagated by homology from SMP0002090

Summary
Methylglyoxal, also known as pyruvaldehyde, is a cytotoxic compound derived from pyruvic acid. In E. coli, there are at least eight pathways that are responsible for the detoxification of methylglyoxal. The first reaction in this pathway is the reduction of pyruvaldehyde to (S)-lactaldehyde, along with the cofactor NADH, catalyzed by 2,5-diketo-D-gluconic acid reductase subunits A and B. Following this, (S)-lactaldehyde is dehydrogenated into L-lactic acid by the lactaldehyde dehydrogenase enzyme, also using NAD as a cofactor. Finally, L-lactic acid is converted to pyruvic acid by L-lactate dehydrogenase in a reaction involving the reduction of an electron acceptor. Pyruvic acid is then used in glycolysis and pyruvate dehydrogenase pathways.